One subsystem of ModelinRefCondition_dhf_c (bgoli/cbmpy-dev), a genome-scale metabolic model of an organism or community that the file does not name: 40 reactions.
The model file names no subsystems; reactions are grouped by the subsystem or pathway that their identifiers have in BiGG, VMH, KEGG or MetaCyc, so a group may be only a fragment of its pathway.

1. nicotinate-nucleotide adenylyltransferase reversible, EC 2.7.7.1, 2.7.7.18
   ATP + H+ + Nicotinate D-ribonucleotide <=> Diphosphate + Deamino-NAD+  (cytosol)

2. 5'-nucleotidase (AMP), EC 3.1.3.5
   H2O + AMP => Phosphate + Adenosine  (cytosol)

3. purine-nucleoside phosphorylase (Adenosine), EC 2.4.2.1
   Phosphate + Adenosine <=> Adenine + alpha-D-Ribose 1-phosphate  (cytosol)

4. adenine phosphoribosyltransferase, EC 2.4.2.7, 2.4.2.8
   Adenine + 5-Phospho-alpha-D-ribose 1-diphosphate => Diphosphate + AMP  (cytosol)

5. ribonucleoside-diphosphate reductase (UDP), EC 1.17.4.1
   UDP + Reduced thioredoxin => H2O + dUDP + Oxidized thioredoxin  (cytosol)

6. nucleoside-diphosphate kinase (ATP_dUDP), EC 2.7.4.6
   ATP + dUDP <=> ADP + dUTP  (cytosol)

7. uridylate kinase (dUMP), EC 2.7.4.13, 2.7.4.4, 2.7.4.9
   ATP + dUMP <=> ADP + dUDP  (cytosol)

8. thymidylate synthase, EC 2.1.1.45
   5,10-Methylenetetrahydrofolate + dUMP => 7,8-Dihydrofolate + dTMP  (cytosol)

9. dTMP kinase, EC 2.7.4.12, 2.7.4.13, 2.7.4.9
   ATP + dTMP <=> ADP + dTDP  (cytosol)

10. nucleoside-diphosphate kinase (ATP_dTDP), EC 2.7.4.6
   ATP + dTDP <=> ADP + dTTP  (cytosol)

11. nucleoside-diphosphate kinase (ATP_UDP), EC 2.7.4.6
   ATP + UDP <=> ADP + UTP  (cytosol)

12. Nucleoside triphosphate pyrophosphorylase (utp), EC 3.6.1.8, 3.6.1.9
   H2O + UTP => H+ + Diphosphate + UMP  (cytosol)

13. UMP kinase, EC 2.7.4.14, 2.7.4.22, 2.7.4.4
   ATP + UMP <=> ADP + UDP  (cytosol)

14. nucleoside-diphosphate kinase (ATP_GDP), EC 2.7.4.6
   ATP + GDP <=> ADP + GTP  (cytosol)

15. pyruvate kinase(3), EC 2.7.1.40
   H+ + GDP + Phosphoenolpyruvate => GTP + Pyruvate  (cytosol)

16. pyruvate kinase(2), EC 2.7.1.40
   H+ + Phosphoenolpyruvate + UDP => Pyruvate + UTP  (cytosol)

17. guanylate cyclase, EC 4.6.1.1, 4.6.1.2
   GTP => Diphosphate + 3',5'-Cyclic GMP  (cytosol)

18. ADPribose diphosphatase, EC 3.6.1.13
   H2O + ADPribose => 2 H+ + AMP + alpha-D-Ribose 5-phosphate  (cytosol)

19. thymidine kinase (ATP_thymidine), EC 2.7.1.145, 2.7.1.21
   ATP + Thymidine => ADP + H+ + dTMP  (cytosol)

20. Nucleoside triphosphate pyrophosphorylase (itp), EC 3.6.1.-, 3.6.1.8, 3.6.1.9
   ITP + H2O => IMP + Diphosphate + H+  (cytosol)

21. ribonucleoside-diphosphate reductase (GDP), EC 1.17.4.1
   GDP + Reduced thioredoxin => H2O + dGDP + Oxidized thioredoxin  (cytosol)

22. nucleoside-diphosphate kinase (ATP_dGDP), EC 2.7.4.6
   ATP + dGDP <=> ADP + dGTP  (cytosol)

23. Nucleoside triphosphate tripolyhydrolase, EC 3.1.5.1
   H2O + dGTP => Inorganic triphosphate + Deoxyguanosine  (cytosol)

24. ribonucleoside-diphosphate reductase (ADP), EC 1.17.4.1
   ADP + Reduced thioredoxin => H2O + dADP + Oxidized thioredoxin  (cytosol)

25. nucleoside-diphosphate kinase (ATP_dADP), EC 2.7.4.6
   ATP + dADP <=> ADP + dATP  (cytosol)

26. cytidylate kinase (CMP), EC 2.7.4.14, 2.7.4.25
   ATP + CMP <=> ADP + CDP  (cytosol)

27. nucleoside-diphosphate kinase (ATP_CDP), EC 2.7.4.6
   ATP + CDP <=> ADP + CTP  (cytosol)

28. Nucleoside triphosphate pyrophosphorylase (ctp), EC 3.6.1.65, 3.6.1.8, 3.6.1.9
   H2O + CTP => H+ + Diphosphate + CMP  (cytosol)

29. pyruvate kinase(4), EC 2.7.1.40
   H+ + CDP + Phosphoenolpyruvate => Pyruvate + CTP  (cytosol)

30. ribonucleoside-diphosphate reductase (CDP), EC 1.17.4.1
   CDP + Reduced thioredoxin => H2O + dCDP + Oxidized thioredoxin  (cytosol)

31. nucleoside-diphosphate kinase (ATP_dCDP), EC 2.7.4.6
   ATP + dCDP <=> ADP + dCTP  (cytosol)

32. dCTP deaminase, EC 3.5.4.13
   H+ + H2O + dCTP => Ammonium + dUTP  (cytosol)

33. 5'-nucleotidase (CMP), EC 3.1.3.5, 3.1.3.91
   H2O + CMP => Phosphate + Cytidine  (cytosol)

34. adenylate kinase, EC 2.7.4.3
   ATP + AMP <=> 2 ADP  (cytosol)

35. Nucleoside triphosphate pyrophosphorylase (gtp), EC 3.6.1.-, 3.6.1.8, 3.6.1.9
   H2O + GTP => H+ + Diphosphate + GMP  (cytosol)

36. guanylate kinase (GMP_ATP), EC 2.7.4.8
   ATP + GMP <=> ADP + GDP  (cytosol)

37. adenylate cyclase, EC 4.6.1.1
   ATP => Diphosphate + 3',5'-Cyclic AMP, Adenosine 3[-,5[-cyclic monophosphate, Cyclic adenylic acid  (cytosol)

38. AMP nucleosidase, EC 3.2.2.4
   H2O + AMP => alpha-D-Ribose 5-phosphate + Adenine  (cytosol)

39. Cytosine deaminase, EC 3.5.4.1
   H+ + H2O + Cytosine => Ammonium + Uracil  (cytosol)

40. uracil phosphoribosyltransferase, EC 2.4.2.9
   5-Phospho-alpha-D-ribose 1-diphosphate + Uracil => Diphosphate + UMP  (cytosol)

Subsystem: Nucleotide Salvage Pathway